Model Exported from COBRA Toolbox (hongzhonglu/yeast_GEM_multi_omics_analysis): Butanoate metabolism
Organism: Saccharomyces cerevisiae S288C
4 reactions and 5 genes.

1. (R,R)-butanediol dehydrogenase (r_0003)
   (R,R)-2,3-butanediol + NAD <-> (R)-acetoin + H+ + NADH  (cytoplasm)
   Genes: BDH1

2. acetaldehyde condensation (r_0095)
   2 acetaldehyde -> (R)-acetoin  (cytoplasm)
   Genes: PDC6 or PDC1 or PDC5

3. Acetoacetate:CoA ligase (AMP-forming) (r_4396)
   ATP + CoA + acetoacetate -> acetoacetyl-CoA + AMP + diphosphate  (cytoplasm)

4. meso-2,3-butanediol dehydrogenase (r_4763)
   NAD + meso-2,3-butanediol <-> H+ + NADH + acetoin  (cytoplasm)
   Genes: BDH2 or BDH1
   Note: New rxns from databases curation (PR #304)